One subsystem of AGORA2 Escherichia coli KTE55, a genome-scale metabolic model of Escherichia coli KTE55, version 2.01: 15 reactions and 23 genes.

reaction | equation | compartment | EC | gene rule | PMID
S-Alkyl-L-cysteine S-oxide alkyl-sulfenate-lyase | S-Alkyl-L-cysteine S-oxide <-> 2-aminoacrylic acid + Alkyl sulfenate | cytosol | - | WP_000763935.1 or A1SI_RS05065 | -
Adenosine phosphosulfate reductase (Menaquinol) | Menaquinol 8 + Phosphoadenosine phosphosulfate -> 2 H+ + Menaquinone 8 + adenosine 3,5-bismonophosphate(4-) + Sulfite | cytosol | 1.8.4.8 | 1182662.3.3773_12.peg | -
3-Phosphoadenylylsulfate:triglucosyl-1-O-alkyl-2-O-acylglycerol 6-sulfotransferase | alpha-D-Glucosyl-1,6-alpha-D-glucosyl-1,6-alpha-D-glucosyl-1,3-1-O- alkyl-2-O-acylglycerol + Phosphoadenosine phosphosulfate <-> 6-Sulfo-alpha-D-glucosyl-1,6-alpha-D-glucosyl-1,6-alpha-D-glucosyl- 1,3-1-O-alkyl-2-O-acylglycerol + H+ + adenosine 3,5-bismonophosphate(4-) | cytosol | - | WP_000459865.1 | -
sulfite reductase (NADPH2) | 5 H+ + 3 NADPH + Sulfite -> 3 H2O + Hydrogen sulfide + 3 NADP+ | cytosol | 1.8.1.2 | 1182662.3.3774_14.peg or 1182662.3.3775_15.peg | -
Thiosulfate thiol sulfurtransferase | 2 Reduced glutathione + thiosulfate(2-) <-> Oxidized glutathione + Hydrogen sulfide + Sulfite | cytosol | - | WP_000144575.1 | -
Thiosulfate Sulfurtransferase | hydrogen cyanide + thiosulfate(2-) <-> H+ + Sulfite + thiocyanate | cytosol | 2.8.1.1 | A1SI_RS02845 | -
thiol-containing-reductant:hydroperoxide oxidoreductase | 2 Aryl thiol + Hydroperoxide <-> H2O + alcohol + Oxidized thiol-containing reductant (R-S-S-R) | cytosol | - | WP_001068682.1 | -
2-mercaptoethanesulfonate,acetoacetate:NADP+ oxidoreductase | Acetoacetate + Coenzyme M + NADP+ <-> CO2 + NADPH + 2-(2-Oxopropylthio)ethanesulfonate | cytosol | - | WP_000537432.1 | -
S-Methyl-3-phospho-1-thio-D-glycerate phosphohydrolase | H2O + S-Methyl-3-phospho-1-thio-D-glycerate <-> H+ + S-Methyl-1-thio-D-glycerate + phosphate | cytosol | - | A1SI_RS03040 or WP_001031712.1 | -
Sulfoacetaldehyde acetyltransferase | phosphate + Sulfoacetaldehyde -> Acetyl phosphate + H+ + Sulfite | cytosol | 2.3.3.15 | WP_001285893.1 or A1SI_RS19085 | -
Sulfate adenyltransferase | ATP + GTP + H2O + sulfate -> 5-adenylyl sulfate(2-) + GDP + phosphate + Diphosphate | cytosol | 2.7.7.4 | A1SI_RS06490 and (WP_000372397.1 or A1SI_RS06485) | -
Taurine dioxygenase | 2-Oxoglutarate + O2 + Taurine -> Aminoacetaldehyde + CO2 + H+ + Sulfite + Succinate | cytosol | 1.14.11.17 | A1SI_RS18990 | -
FMN-dependent monooxygenase taurine | Reduced FMN + O2 + Taurine -> Aminoacetaldehyde + FMN + H2O + H+ + Sulfite | cytosol | - | A1SI_RS16250 or WP_000055976.1 | -
AMP,sulfite:thioredoxin-disulfide oxidoreductase(adenosine-5-phosphosulfate-forming) | H2O + Phosphoadenosine phosphosulfate + Reduced thioredoxin -> AMP + 2 H+ + phosphate + Sulfite + Oxidized thioredoxin | cytosol | 1.8.4.10 | A1SI_RS06470 and unknown gene | -
Thioredoxin reductase (EC 1.8.1.9) | H+ + NADPH + Oxidized thioredoxin <-> NADP+ + Reduced thioredoxin | cytosol | 1.8.1.9 | WP_001182766.1 or A1SI_RS16465 | -

Subsystem: Sulfur metabolism